NAD Metabolism in Microbacterium oleivorans NBRC 103075
Subsystem of EMBL GEMs Microbacterium oleivorans NBRC 103075, a genome-scale metabolic model of Microbacterium oleivorans NBRC 103075. It holds 4 reactions and 2 genes.
The model file names no subsystems; reactions are grouped by the subsystem or pathway that their identifiers have in BiGG, VMH, KEGG or MetaCyc, so a group may be only a fragment of its pathway.

- ATP + Deamino-NAD+ + L-Glutamine + H2O → AMP + L-Glutamate + H+ + NAD+ + Diphosphate in the cytosol. Nicotinate-mononucleotide adenylyltransferase (EC 6.3.5.1), encoded by WP_036310233.1.
- H2O + NMN → Phosphate + N Ribosylnicotinamide C11H15N2O5 in the cytosol. Nicotinamide ribonucleotide phosphohydrolase (EC 3.1.3.5), encoded by WP_060915293.1.
- H+ + Nicotinate + Alpha-D-Ribose 1-phosphate → Phosphate + Nicotinate D-ribonucleoside in the cytosol. Nucleotide phosphatase (EC 2.4.2.1), no gene assigned.
- ATP + Nicotinate D-ribonucleoside → ADP + H+ + Nicotinate D-ribonucleotide in the cytosol. Nicotinate D-ribonucleotide synthase (ATP) (EC 2.7.1.173), encoded by WP_060915293.1.